AGORA2 Helicobacter pylori Hp A 4: CoA synthesis
Organism: Helicobacter pylori Hp A 4
11 reactions and 10 genes.
Reactions are grouped by the subsystem they have in other AGORA2 strains.

reaction | equation | compartment | EC | gene rule | PMID
acyl-carrier protein synthase | apoprotein + CoA => acyl carrier protein + H+ + adenosine 3,5-bismonophosphate(4-) | cytoplasm | 2.7.8.7 | DV56_RS07265 | -
3-methyl-2-oxobutanoate hydroxymethyltransferase | 3-methyl-2-oxobutanoate + H2O + 5,10-Methylenetetrahydrofolate => 2-Dehydropantoate + 5,6,7,8-Tetrahydrofolate | cytoplasm | 2.1.2.11 | 992032.3.489.peg | -
2 dehydropantoate 2 reductase | 2-Dehydropantoate + H+ + NADPH <=> NADP+ + (R)-Pantoate | cytoplasm | 1.1.1.169 | WP_001207750.1 or DV56_RS04580 | -
pantothenate synthase | beta-alanine + ATP + (R)-Pantoate => AMP + H+ + (R)-Pantothenate + Diphosphate | cytoplasm | 6.3.2.1 | 992032.3.91.peg | -
Pantothenate Kinase | ATP + (R)-Pantothenate => D-4-Phosphopantothenate + ADP + H+ | cytoplasm | 2.7.1.33 | 992032.3.1055_9.peg | -
Phosphopantothenate-Cysteine Ligase | D-4-Phosphopantothenate + ATP + L-cysteine => N-((R)-4-Phosphopantothenoyl)-L-cysteine + AMP + H+ + Diphosphate | cytoplasm | 6.3.2.-, 6.3.2.5 | DV56_RS07435 | -
Phosphopantothenoylcysteine Decarboxylase | N-((R)-4-Phosphopantothenoyl)-L-cysteine + H+ => CO2 + Pantetheine 4-phosphate | cytoplasm | 4.1.1.36 | 992032.3.1036.peg | -
Phosphopantetheine Adenylyltransferase (Ec 2.7.7.3) | ATP + H+ + Pantetheine 4-phosphate => Dephospho-CoA + Diphosphate | cytoplasm | - | 992032.3.1609_15.peg | -
Dephospho Coenzyme A Kinase | ATP + Dephospho-CoA => ADP + CoA + H+ | cytoplasm | 2.7.1.24 | 992032.3.1027_12.peg | -
ATP:Pantothenate 4-Phosphotransferase | ATP + pantetheine <=> ADP + H+ + Pantetheine 4-phosphate | cytoplasm | 2.7.1.33 | 992032.3.1055_9.peg | -
(R)-4-Phosphopantothenate:L-Cysteine Ligase Ec:6.3.2.5 | D-4-Phosphopantothenate + CTP + L-cysteine => N-((R)-4-Phosphopantothenoyl)-L-cysteine + CMP + H+ + Diphosphate | cytoplasm | 6.3.2.5 | 992032.3.1036.peg | -